NAD metabolism in Paenibacillus sp HGF7
Subsystem of AGORA2 Paenibacillus sp HGF7, a genome-scale metabolic model of Paenibacillus sp HGF7, version 2.01. It holds 17 reactions and 19 genes.
Reactions are grouped by the subsystem they have in other AGORA2 strains.

- L-aspartate + Water + O2 => Hydrogen peroxide + Ammonium + Oxaloacetate in the cytoplasm. L-aspartate oxidase (EC 1.4.3.16), encoded by HMPREF9413_RS03035. MetaNetX MNXR81763.
- L-aspartate + Fumarate => proton + Iminoaspartate + Succinate in the cytoplasm. L-aspartate oxidase (EC 1.4.3.16), no gene assigned.
- Dihydroxyacetone phosphate + Iminoaspartate => 2 Water + hydrogenphosphate + quinolinate(2-) in the cytoplasm. quinolinate synthase (EC 4.1.99.-), encoded by HMPREF9413_RS03030. MetaNetX MNXR84092.
- 2 proton + 5-Phospho-alpha-D-ribose 1-diphosphate + quinolinate(2-) => Carbon dioxide + Nicotinate D-ribonucleotide + Diphosphate in the cytoplasm. Nicotinate-Nucleotide Diphosphorylase (Carboxylating) (EC 2.4.2.19), encoded by HMPREF9413_RS03040. Rhea 12736; KEGG R03348; MetaNetX MNXR101980.
- ATP + proton + Nicotinate D-ribonucleotide => Deamino-NAD+ + Diphosphate in the cytoplasm. Nicotinate-Nucleotide Adenylyltransferase (EC 2.7.7.1, 2.7.7.18), encoded by HMPREF9413_RS19845. Rhea 22863; KEGG R03005; MetaNetX MNXR101978.
- ATP + Deamino-NAD+ + Ammonium => AMP + proton + Nicotinamide adenine dinucleotide + Diphosphate in the cytoplasm. NAD synthase (nh3) (EC 6.3.1.5, 6.3.5.1), encoded by HMPREF9413_RS23920. Rhea 21191; KEGG R00189; MetaNetX MNXR101897.
- 5,6-Dimethylbenzimidazole + Nicotinate D-ribonucleotide => N1-(5-Phospho-alpha-D-ribosyl)-5,6-dimethylbenzimidazole + proton + Nicotinate in the cytoplasm. Nicotinate-nucleotide dimethylbenzimidazole phosphoribosyltransferase (EC 2.4.2.21), encoded by HMPREF9413_RS23400. MetaNetX MNXR3837.
- proton + Nicotinate + 5-Phospho-alpha-D-ribose 1-diphosphate => Nicotinate D-ribonucleotide + Diphosphate in the cytoplasm. NAPRTase (EC 2.4.2.11), encoded by HMPREF9413_RS09885. MetaNetX MNXR101910.
- Water + Nicotinate D-ribonucleotide => Nicotinate D-ribonucleoside + hydrogenphosphate in the cytoplasm. Nicotinate D-Ribonucleotide Phosphohydrolase (EC 3.1.3.-, 3.1.3.5), encoded by HMPREF9413_RS03145 or HMPREF9413_RS00645. Rhea 30938; KEGG R03346; MetaNetX MNXR102027.
- proton + Nicotinate + alpha-D-Ribose 1-phosphate <=> Nicotinate D-ribonucleoside + hydrogenphosphate in the cytoplasm. nucleotide phosphatase (EC 2.4.2.1), encoded by HMPREF9413_RS00635 or HMPREF9413_RS15120 or HMPREF9413_RS05245 or HMPREF9413_RS18235 or HMPREF9413_RS08300 or HMPREF9413_RS10150 or HMPREF9413_RS00185. MetaNetX MNXR3856.
- L-aspartate + O2 => Hydrogen peroxide + proton + Iminoaspartate in the cytoplasm. L-aspartate oxidase (EC 1.4.3.16), encoded by HMPREF9413_RS03035. MetaNetX MNXR81767.
- ATP + Nicotinamide adenine dinucleotide => ADP + proton + Nicotinamide adenine dinucleotide phosphate in the cytoplasm. NAD Kinase (EC 2.7.1.23), encoded by HMPREF9413_RS08890. Rhea 18632; KEGG R00104; MetaNetX MNXR101882.
- dTTP + Nicotinamide adenine dinucleotide => dTDP + proton + Nicotinamide adenine dinucleotide phosphate in the cytoplasm. NAD kinase (dTTP) (EC 2.7.1.23), encoded by HMPREF9413_RS08890. MetaNetX MNXR94325.
- ATP + proton + NMN => Nicotinamide adenine dinucleotide + Diphosphate in the cytoplasm. nicotinamide-nucleotide adenylyltransferase (EC 2.7.7.1, 2.7.7.18), encoded by HMPREF9413_RS00130. Rhea 21363; KEGG R00137; MetaNetX MNXR95841.
- ADP + proton + NMN => ATP + N-Ribosylnicotinamide in the cytoplasm. NMN phosphatase (EC 3.1.3.2), encoded by HMPREF9413_RS00130. MetaNetX MNXR4644.
- hydrogenphosphate + N-Ribosylnicotinamide <=> proton + Nicotinamide + alpha-D-Ribose 1-phosphate in the cytoplasm. Purine-Nucleoside Phosphorylase (EC 2.4.2.-, 2.4.2.1), encoded by HMPREF9413_RS15120 or HMPREF9413_RS00635 or HMPREF9413_RS08300 or HMPREF9413_RS05245 or HMPREF9413_RS18235 or HMPREF9413_RS10150 or HMPREF9413_RS00185. KEGG R02294; MetaNetX MNXR103048.
- Water + Nicotinamide => Nicotinate + Ammonium in the cytoplasm. nicotinamidase (EC 3.5.1.19), encoded by HMPREF9413_RS09890. MetaNetX MNXR83458.